EMBL GEMs Megasphaera massiliensis NP3: Murein Biosynthesis
Organism: Megasphaera massiliensis NP3
11 reactions and 5 genes.
The model file names no subsystems; reactions are grouped by the subsystem or pathway that their identifiers have in BiGG, VMH, KEGG or MetaCyc, so a group may be only a fragment of its pathway.

reaction | equation | compartment | EC | gene rule | PMID
MDDCP5pp: Murein D,D-carboxypeptidase (murein5p3p) (periplasm) | H2O + Two linked disacharide pentapeptide and tripeptide murein units (uncrosslinked, middle of chain) -> D-Alanine + Two linked disacharide tetrapeptide and tripeptide murein units (uncrosslinked, middle of chain) | periplasm | 3.4.16.4 | WP_081651688.1 | -
MPTG: Murein polymerizing transglycosylase | 2 Undecaprenyl-diphospho-N-acetylmuramoyl-(N-acetylglucosamine)-L-ala-D-glu-meso-2,6-diaminopimeloyl-D-ala-D-ala [cytosol] -> 2 H+ [cytosol] + 2 Undecaprenyl diphosphate [cytosol] + Two linked disacharide pentapeptide murein units (uncrosslinked, middle of chain) [periplasm] | several | - | WP_044503209.1 or UCI88_RS02905 [WP_044504530_1] or WP_081651723.1 | -
MCTP1App: Murein crosslinking transpeptidase 1A:(A2pm->D-ala) (periplasm) | Two linked disacharide pentapeptide murein units (uncrosslinked, middle of chain) -> D-Alanine + Two disacharide linked murein units, pentapeptide crosslinked tetrapeptide (A2pm->D-ala) (middle of chain) | periplasm | - | WP_044503682.1 or UCI88_RS02905 [WP_044504530_1] | -
MDDCP1pp: Murein D,D-carboxypeptidase (murein5px4p) (periplasm) | H2O + Two disacharide linked murein units, pentapeptide crosslinked tetrapeptide (A2pm->D-ala) (middle of chain) -> D-Alanine + Two disacharide linked murein units, tetrapeptide corsslinked tetrapeptide (A2pm->D-ala) (middle of chain) | periplasm | 3.4.16.4 | WP_081651688.1 | -
MCTP1Bpp: Murein crosslinking transpeptidase 1B:(A2pm->A2pm) (periplasm) | Two linked disacharide pentapeptide murein units (uncrosslinked, middle of chain) -> D-Alanyl-D-alanine + Two disacharide linked murein units, pentapeptide corsslinked tripeptide (A2pm->A2pm) (middle of chain) | periplasm | - | WP_044503682.1 or UCI88_RS02905 [WP_044504530_1] | -
MLDCP3App: Murein L,D-carboxypeptidase (murein5px3p) (periplasm) | H2O + Two disacharide linked murein units, pentapeptide corsslinked tripeptide (A2pm->A2pm) (middle of chain) -> D-Alanyl-D-alanine + Two disacharide linked murein units, tripeptide crosslinked tripeptide (A2pm->A2pm) (middle of chain) | periplasm | 3.4.17.13 | - | -
MDDCP3pp: Murein D,D-carboxypeptidase (murein5p5p) (periplasm) | H2O + Two linked disacharide pentapeptide murein units (uncrosslinked, middle of chain) -> D-Alanine + Two linked disacharide pentapeptide and tetrapeptide murein units (uncrosslinked, middle of chain) | periplasm | 3.4.16.4 | WP_081651688.1 | -
MDDCP4pp: Murein D,D-carboxypeptidase (murein5p4p) (periplasm) | H2O + Two linked disacharide pentapeptide and tetrapeptide murein units (uncrosslinked, middle of chain) -> D-Alanine + Two linked disacharide tetrapeptide murein units (uncrosslinked, middle of chain) | periplasm | 3.4.16.4 | WP_081651688.1 | -
MPTG2: Murein polymerizing transglycosylase 2 (three linked units) | Undecaprenyl-diphospho-N-acetylmuramoyl-(N-acetylglucosamine)-L-ala-D-glu-meso-2,6-diaminopimeloyl-D-ala-D-ala [cytosol] + Two linked disacharide pentapeptide murein units (uncrosslinked, middle of chain) [periplasm] -> H+ [cytosol] + Undecaprenyl diphosphate [cytosol] + Three linked disacharide pentapeptide murein units (uncrosslinked, middle of chain) [periplasm] | several | - | UCI88_RS02905 [WP_044504530_1] | -
MCTP2App: Murein crosslinking transpeptidase 1A:(A2pm->D-ala) (periplasm) | Three linked disacharide pentapeptide murein units (uncrosslinked, middle of chain) -> 2 D-Alanine + Three disacharide linked murein units (pentapeptide crosslinked tetrapeptide (A2pm->D-ala) tetrapeptide corsslinked tetrapeptide (A2pm->D-ala)) (middle of chain) | periplasm | - | WP_044503682.1 or UCI88_RS02905 [WP_044504530_1] | -
MDDCP2pp: Murein D,D-carboxypeptidase (murein5px4px4p) (periplasm) | H2O + Three disacharide linked murein units (pentapeptide crosslinked tetrapeptide (A2pm->D-ala) tetrapeptide corsslinked tetrapeptide (A2pm->D-ala)) (middle of chain) -> D-Alanine + Three disacharide linked murein units (tetrapeptide crosslinked tetrapeptide (A2pm->D-ala) & tetrapeptide corsslinked tetrapeptide (A2pm->D-ala)) (middle of chain) | periplasm | 3.4.16.4 | WP_081651688.1 | -